Nucleotide interconversion in Escherichia coli 178900
Subsystem of AGORA2 Escherichia coli 178900, a genome-scale metabolic model of Escherichia coli 178900, version 2.01. It holds 83 reactions and 69 genes.

1. 2,3-Cyclic UMP 3-nucleotidohydrolase (23PDE2), EC 3.1.4.16
   2,3-cyclic UMP(1-) + H2O -> 3-UMP(2-) + H+  (cytosol)
   Genes: EC178900_RS25015

2. 2,3-Cyclic CMP 3-nucleotidohydrolase (23PDE4), EC 3.1.4.16
   2,3-Cyclic CMP + H2O -> 3-cmp + H+  (cytosol)
   Genes: EC178900_RS25015

3. 2,3-Cyclic AMP 3-nucleotidohydrolase (23PDE7), EC 3.1.4.16
   2,3-Cyclic AMP + H2O -> 3-AMP(2-) + H+  (cytosol)
   Genes: EC178900_RS25015

4. 2,3-Cyclic GMP 3-nucleotidohydrolase (23PDE9), EC 3.1.4.16
   2,3-Cyclic GMP + H2O -> 3-GMP + H+  (cytosol)
   Genes: EC178900_RS25015

5. Adenylate Kinase (ADK1), EC 2.7.4.3
   AMP + ATP <-> 2 ADP  (cytosol)
   Genes: 1116108.3.875_17.peg

6. Adentylate Kinase (GTP) (ADK3), EC 2.7.4.10, 2.7.4.4
   AMP + GTP <-> ADP + GDP  (cytosol)
   Genes: 1116108.3.875_17.peg

7. Adenylate Cyclase (ADNCYC), EC 4.6.1.1
   ATP -> 3,5-cyclic AMP(1-) + Diphosphate  (cytosol)
   Genes: (WP_000281680.1 or EC178900_RS22685 or EC178900_RS18740) or (EC178900_RS18740 or EC178900_RS22685 or WP_000281680.1)

8. 3, 5-Cyclic-Nucleotide Phosphodiesterase (PDE1), EC 3.1.4.17, 3.1.4.53
   3,5-cyclic AMP(1-) + H2O -> AMP + H+  (cytosol)
   Genes: EC178900_RS18625

9. ADPribose Diphosphatase (ADPRDP), EC 3.6.1.13
   ADPribose + H2O -> AMP + 2 H+ + alpha-D-Ribose 5-phosphate  (cytosol)
   Genes: EC178900_RS18635

10. AMP nucleosidase (AMPN), EC 3.2.2.4
   AMP + H2O -> Adenine + alpha-D-Ribose 5-phosphate  (cytosol)
   Genes: WP_001060244.1 or EC178900_RS12760

11. adenine deaminase (ADD), EC 3.5.4.2
   Adenine + H2O + H+ -> Hypoxanthine + Ammonium  (cytosol)
   Genes: EC178900_RS21945 or WP_001065695.1

12. hypoxanthine dehydrogenase (HXAND), EC 1.17.1.4
   H2O + Hypoxanthine + NAD+ -> H+ + NADH + Xanthine  (cytosol)
   Genes: EC178900_RS17370 or EC178900_RS17375

13. Purine-Nucleoside Phosphorylase (Xanthosine) (PUNP7), EC 2.4.2.-, 2.4.2.1
   phosphate + xanthosine <-> alpha-D-Ribose 1-phosphate + Xanthine  (cytosol)
   Genes: EC178900_RS26230 or WP_000224879.1

14. Purine-Nucleoside Phosphorylase (Adenosine) (PUNP1), EC 2.4.2.1
   Adenosine + phosphate <-> Adenine + alpha-D-Ribose 1-phosphate  (cytosol)
   Genes: EC178900_RS26230 or WP_000224879.1

15. Ap4A hydrolase (AP4AH), EC 3.6.1.41
   P(1),P(4)-bis(5-adenosyl) tetraphosphate(4-) + H2O -> 2 ADP + 2 H+  (cytosol)
   Genes: EC178900_RS02335

16. 3, 5-Bisphosphate Nucleotidase (BPNT), EC 3.1.3.7, 3.1.3.97
   H2O + adenosine 3,5-bismonophosphate(4-) -> AMP + phosphate  (cytosol)
   Genes: EC178900_RS25020

17. 3,5-Cyclic-nucleotide 5-nucleotidohydrolase (CNNH)
   3,5-Cyclic nucleotide + H2O <-> Nucleoside 5-phosphate  (cytosol)
   Genes: EC178900_RS18625

18. ATPcytidine 5-Phosphotransferase (CYTDK1), EC 2.7.1.213, 2.7.1.48
   ATP + Cytidine -> ADP + CMP + H+  (cytosol)
   Genes: EC178900_RS13205 or WP_001295424.1 or (WP_001383859.1 or EC178900_RS17035)

19. cytidine kinase (GTP) (CYTDK2), EC 2.7.1.213, 2.7.1.48
   Cytidine + GTP -> CMP + GDP + H+  (cytosol)
   Genes: EC178900_RS13205 or WP_001295424.1 or (EC178900_RS17035 or WP_001383859.1)

20. Cytidylate Kinase (CMP) (CYTK1), EC 2.7.4.14, 2.7.4.25
   ATP + CMP <-> ADP + CDP  (cytosol)
   Genes: WP_000125016.1 or EC178900_RS06975

21. adenylate kinase (CTP) (ADK5)
   AMP + CTP <-> ADP + CDP  (cytosol)
   Genes: 1116108.3.875_17.peg

22. Nucleoside-Diphosphate Kinase (ATP:CDP) (NDPK3), EC 2.7.4.6
   ATP + CDP <-> ADP + CTP  (cytosol)
   Genes: EC178900_RS15710 or WP_000963837.1

23. dCTP deaminase (DCTPD2), EC 3.5.4.13
   CTP + H2O + H+ -> Ammonium + UTP  (cytosol)
   Genes: EC178900_RS13200 or WP_001234767.1

24. CTP Synthase (NH3) (CTPS1), EC 6.3.4.2
   ATP + Ammonium + UTP -> ADP + CTP + 2 H+ + phosphate  (cytosol)
   Genes: EC178900_RS16915 or (WP_000207683.1 or EC178900_RS19345)

25. UTPcytidine 5-phosphotransferase (CYTDK4), EC 2.7.1.48
   Cytidine + UTP -> CMP + H+ + UDP  (cytosol)
   Genes: EC178900_RS13205 or WP_001295424.1 or (WP_001383859.1 or EC178900_RS17035)

26. Nucleoside-Diphosphate Kinase (ATP:UDP) (NDPK2), EC 2.7.4.6
   ATP + UDP <-> ADP + UTP  (cytosol)
   Genes: 1116108.3.3033_16.peg

27. Uridine triphosphate:AMP phosphotransferase (UTPATPT), EC 2.7.4.10
   AMP + UTP <-> ADP + UDP  (cytosol)
   Genes: 1116108.3.875_17.peg

28. Ribonucleoside-Diphosphate Reductase (CDP) (RNDR3), EC 1.17.4.1
   CDP + Reduced thioredoxin -> dCDP + H2O + Oxidized thioredoxin  (cytosol)
   Genes: EC178900_RS14150 or (EC178900_RS16370 and EC178900_RS16360 and EC178900_RS16365) or EC178900_RS14145

29. adenylate kinase (dCTP) (ADK8)
   AMP + dCTP <-> ADP + dCDP  (cytosol)
   Genes: 1116108.3.875_17.peg

30. Cytidylate Kinase (dCMP) (CYTK2), EC 2.7.4.13, 2.7.4.14, 2.7.4.25
   ATP + dCMP <-> ADP + dCDP  (cytosol)
   Genes: WP_000125016.1 or EC178900_RS06975

31. Nucleoside-Diphosphate Kinase (ATP:dCDP) (NDPK7), EC 2.7.4.6
   ATP + dCDP <-> ADP + dCTP  (cytosol)
   Genes: EC178900_RS15710 or WP_000963837.1

32. dCTP deaminase (DCTPD), EC 3.5.4.13
   dCTP + H2O + H+ -> dUTP + Ammonium  (cytosol)
   Genes: EC178900_RS13200 or WP_001234767.1

33. adenylate kinase (dUTP) (ADK11)
   AMP + dUTP <-> ADP + dUDP  (cytosol)
   Genes: 1116108.3.875_17.peg

34. Nucleoside-Diphosphate Kinase (ATP:dUDP) (NDPK6), EC 2.7.4.6
   ATP + dUDP <-> ADP + dUTP  (cytosol)
   Genes: EC178900_RS15710 or WP_000963837.1

35. ATP:dUMP Phosphotransferase (URIDK3), EC 3.2.1.18
   ATP + dUMP <-> ADP + dUDP  (cytosol)
   Genes: EC178900_RS21815 or EC178900_RS24335 or WP_001295237.1

36. Deoxyguanylate Kinase (dGMP:ATP) (DGK1), EC 2.7.4.12, 2.7.4.13, 2.7.4.8
   ATP + dGMP <-> ADP + dGDP  (cytosol)
   Genes: (WP_001295237.1 or EC178900_RS21815 or EC178900_RS24335) or (WP_001295237.1 or EC178900_RS21815 or EC178900_RS24335)

37. adenylate kinase (dGTP) (ADK9)
   AMP + dGTP <-> ADP + dGDP  (cytosol)
   Genes: 1116108.3.875_17.peg

38. Nucleoside-Diphosphate Kinase (ATP:dGDP) (NDPK5), EC 2.7.4.6
   ATP + dGDP <-> ADP + dGTP  (cytosol)
   Genes: EC178900_RS15710 or WP_000963837.1

39. Nucleoside triphosphate tripolyhydrolase (NTPTP1), EC 3.1.5.1
   dGTP + H2O -> Deoxyguanosine + triphosphate(5-)  (cytosol)
   Genes: WP_000057093.1

40. adenylate kinase (Inorganic triphosphate) (ADK2), EC 2.7.4.3
   AMP + triphosphate(5-) <-> ADP + Diphosphate  (cytosol)
   Genes: EC178900_RS04725 or WP_001220233.1

41. Deoxyuridine Kinase (ATP:Deoxyuridine) (DURIK1), EC 2.7.1.145, 2.7.1.21
   ATP + Deoxyuridine -> ADP + dUMP + H+  (cytosol)
   Genes: (WP_000068078.1 or EC178900_RS08750) or WP_001173673.1

42. Thymidylate Synthase (TMDS), EC 2.1.1.45
   dUMP + 5,10-Methylenetetrahydrofolate -> 7,8-Dihydrofolate + dTMP  (cytosol)
   Genes: 1116108.3.3311_20.peg

43. DTMP Kinase (DTMPK), EC 2.7.4.12, 2.7.4.13, 2.7.4.9
   ATP + dTMP -> ADP + dTDP  (cytosol)
   Genes: EC178900_RS07975 or WP_001257000.1

44. adenylate kinase (dTTP) (ADK10)
   AMP + dTTP <-> ADP + dTDP  (cytosol)
   Genes: 1116108.3.875_17.peg

45. Nucleoside-Diphosphate Kinase (ATP:dTDP) (NDPK4), EC 2.7.4.6
   ATP + dTDP <-> ADP + dTTP  (cytosol)
   Genes: EC178900_RS15710 or WP_000963837.1

46. Deoxyuridine Phosphorylase (DURIPP), EC 2.4.2.1, 2.4.2.2, 2.4.2.3, 2.4.2.4
   Deoxyuridine + phosphate <-> 2-Deoxy-D-ribose 1-phosphate + uracil  (cytosol)
   Genes: EC178900_RS26230 or WP_000224879.1

47. guanosine-5-triphosphate,3-diphosphate diphosphatase (GTPDPDP), EC 3.6.1.40
   Guanosine 3-diphosphate 5-triphosphate + H2O -> H+ + phosphate + Guanosine 3,5-bis(diphosphate)  (cytosol)
   Genes: WP_001295254.1 or EC178900_RS22540

48. guanosine-3,5-bis(diphosphate) 3-diphosphatase (PPGPPDP), EC 3.1.7.2
   H2O + Guanosine 3,5-bis(diphosphate) -> GDP + Diphosphate  (cytosol)
   Genes: EC178900_RS21825 or EC178900_RS16935

49. GTP:GTP guanylyltransferase (GTPGT)
   2 GTP + H+ <-> Bis(5-guanosyl) tetraphosphate/GppppG + Diphosphate  (cytosol)
   Genes: WP_001375333.1

50. Inosine hydrolase (INSH), EC 3.2.2.8
   H2O + Inosine -> Hypoxanthine + D-ribose  (cytosol)
   Genes: EC178900_RS02225 or EC178900_RS13685

51. Nucleoside-Diphosphate Kinase (ATP:GDP) (NDPK1), EC 2.7.4.6
   ATP + GDP <-> ADP + GTP  (cytosol)
   Genes: EC178900_RS15710 or WP_000963837.1

52. Nucleoside-Diphosphate Kinase (ATP:DIDP) (NDPK10), EC 2.7.4.6
   ATP + dIDP <-> ADP + dITP(4-)  (cytosol)
   Genes: WP_000963837.1

53. ATP:nucleoside-phosphate phosphotransferase (NPPH)
   ATP + Nucleoside phosphate <-> ADP + Nucleoside diphosphate  (cytosol)
   Genes: WP_001295237.1 or EC178900_RS21815 or EC178900_RS24335

54. 5-Nucleotidase (dAMP) (NTD6), EC 3.1.3.5, 3.1.3.89
   dAMP(2-) + H2O -> 2-deoxyadenosine + phosphate  (cytosol)
   Genes: EC178900_RS04755

55. Deoxyadenosine Deaminase (DADA), EC 3.5.4.4
   2-deoxyadenosine + H2O + H+ -> Deoxyinosine + Ammonium  (cytosol)
   Genes: EC178900_RS10840 or WP_000567485.1

56. 5-Nucleotidase (AMP) (NTD7), EC 3.1.3.5
   AMP + H2O -> Adenosine + phosphate  (cytosol)
   Genes: EC178900_RS04755

57. Adenosine Kinase (ADNK1), EC 2.7.1.20, 2.7.1.74
   Adenosine + ATP -> ADP + AMP + H+  (cytosol)
   Genes: WP_001269520.1 or EC178900_RS02600

58. 5-Nucleotidase (dGMP) (NTD8), EC 3.1.3.5, 3.1.3.89
   dGMP + H2O -> Deoxyguanosine + phosphate  (cytosol)
   Genes: EC178900_RS04755

59. 3, 5-Cyclic-Nucleotide Phosphodiesterase (PDE4), EC 3.1.4.17, 3.1.4.35
   3,5-cyclic GMP(1-) + H2O -> GMP + H+  (cytosol)
   Genes: EC178900_RS18625

60. Guanylate Kinase (GMP:ATP) (GK1), EC 2.7.4.8
   ATP + GMP <-> ADP + GDP  (cytosol)
   Genes: (WP_001295237.1 or EC178900_RS21815 or EC178900_RS24335) or (EC178900_RS24335 or EC178900_RS21815 or WP_001295237.1)

61. guanylate kinase (GMPdATP) (GK2), EC 2.7.4.8
   dATP + GMP <-> dADP + GDP  (cytosol)
   Genes: EC178900_RS21815 or EC178900_RS24335 or WP_001295237.1

62. adenylate kinase (dATP) (ADK7)
   AMP + dATP <-> ADP + dADP  (cytosol)
   Genes: 1116108.3.875_17.peg

63. Nucleoside-Diphosphate Kinase (ATP:dADP) (NDPK8), EC 2.7.4.6
   ATP + dADP <-> ADP + dATP  (cytosol)
   Genes: EC178900_RS15710 or WP_000963837.1

64. ATP:AMP Phosphotransferase Ec:2.7.4.11 (r0345)
   ATP + dAMP(2-) <-> ADP + dADP  (cytosol)
   Genes: WP_001220233.1 or EC178900_RS04725

65. GMP Reductase (GMPR), EC 1.7.1.7
   GMP + 2 H+ + NADPH -> IMP + NADP+ + Ammonium  (cytosol)
   Genes: 1116108.3.453.peg

66. Adenylosuccinate Synthase (ADSS), EC 6.3.4.4
   L-aspartate + GTP + IMP -> N6-(1,2-Dicarboxyethyl)-AMP + GDP + 2 H+ + phosphate  (cytosol)
   Genes: 1116108.3.4781.peg

67. IMP Dehydrogenase (IMPD), EC 1.1.1.205
   H2O + IMP + NAD+ -> H+ + NADH + Xanthosine 5-phosphate  (cytosol)
   Genes: 1116108.3.3021_19.peg

68. GMP Synthase (GMPS2), EC 6.3.5.2
   ATP + L-glutamine + H2O + Xanthosine 5-phosphate -> AMP + L-glutamate + GMP + 2 H+ + Diphosphate  (cytosol)
   Genes: 1116108.3.3022_17.peg

69. 5-Nucleotidase (GMP) (NTD9), EC 3.1.3.5
   GMP + H2O -> Guanosine + phosphate  (cytosol)
   Genes: EC178900_RS04755

70. Guanosine ribohydrolase (GNNUC), EC 3.2.2.1
   Guanosine + H2O -> Guanine + D-ribose  (cytosol)
   Genes: EC178900_RS02225 or EC178900_RS13685

71. guanosine kinase (GSNK), EC 2.7.1.73
   ATP + Guanosine -> ADP + GMP + H+  (cytosol)
   Genes: EC178900_RS04740

72. Guanosine Aminohydrolase (r1384), EC 3.5.4.15
   Guanosine + H2O + H+ <-> Ammonium + xanthosine  (cytosol)
   Genes: EC178900_RS13040

73. Xanthosine hydrolase (XTSNH), EC 3.2.2.8
   H2O + xanthosine -> D-ribose + Xanthine  (cytosol)
   Genes: EC178900_RS13685 or EC178900_RS02225

74. 5-Nucleotidase (XMP) (NTD10), EC 3.1.3.5
   H2O + Xanthosine 5-phosphate -> phosphate + xanthosine  (cytosol)
   Genes: EC178900_RS04755

75. Ribonucleoside-Diphosphate Reductase (ADP) (RNDR1), EC 1.17.4.1
   ADP + Reduced thioredoxin -> dADP + H2O + Oxidized thioredoxin  (cytosol)
   Genes: EC178900_RS14150 or (EC178900_RS16365 and EC178900_RS16360 and EC178900_RS16370) or EC178900_RS14145

76. Ribonucleoside-Diphosphate Reductase (GDP) (RNDR2), EC 1.17.4.1
   GDP + Reduced thioredoxin -> dGDP + H2O + Oxidized thioredoxin  (cytosol)
   Genes: EC178900_RS14150 or (EC178900_RS16360 and EC178900_RS16370 and EC178900_RS16365) or EC178900_RS14145

77. Ribonucleoside-Diphosphate Reductase (UDP) (RNDR4), EC 1.17.4.1
   Reduced thioredoxin + UDP -> dUDP + H2O + Oxidized thioredoxin  (cytosol)
   Genes: EC178900_RS14150 or (EC178900_RS16365 and EC178900_RS16370 and EC178900_RS16360) or EC178900_RS14145

78. Sulfate Adenylyltransferase (SADT), EC 2.7.7.4
   ATP + H+ + sulfate -> 5-adenylyl sulfate(2-) + Diphosphate  (cytosol)
   Genes: 1116108.3.3234_9.peg or 1116108.3.3235_10.peg

79. Adenylyl-Sulfate Kinase (ADSK), EC 2.7.1.25
   5-adenylyl sulfate(2-) + ATP -> ADP + H+ + Phosphoadenosine phosphosulfate  (cytosol)
   Genes: 1116108.3.3233.peg

80. Thymidine Kinase (ATP:Thymidine) (TMDK1), EC 2.7.1.145, 2.7.1.21
   ATP + Thymidine -> ADP + dTMP + H+  (cytosol)
   Genes: (EC178900_RS08750 or WP_000068078.1) or WP_001173673.1

81. UMP Kinase (UMPK), EC 2.7.4.14, 2.7.4.22, 2.7.4.4
   ATP + UMP <-> ADP + UDP  (cytosol)
   Genes: (EC178900_RS04725 or WP_001220233.1) or (WP_001295237.1 or EC178900_RS24335 or EC178900_RS21815)

82. ITPcytidine 5-phosphotransferase (CYTDK3), EC 2.7.4.14
   Cytidine + ITP(3-) -> CMP + H+ + IDP(3-)  (cytosol)
   Genes: (WP_000125016.1 or EC178900_RS06975) or (EC178900_RS17035 or WP_001383859.1)

83. Nucleoside-Diphosphate Kinase (ATP:IDP) (NDPK9), EC 2.7.4.6
   ATP + IDP(3-) <-> ADP + ITP(3-)  (cytosol)
   Genes: EC178900_RS15710 or WP_000963837.1